Generated by homology with MetaCyc database (JunGeng/Microbiota-D3): pyrimidine deoxyribonucleosides salvage
Organism: Turicibacter sanguinis
4 reactions and 3 genes.

1. 2'-deoxycytidine kinase (DEOXYCYTIDINE-KINASE-RXN), EC 2.7.1.74
   2'-deoxycytidine + Nucleoside-Triphosphates -> dCMP + Nucleoside-Diphosphates + H+  (system)
   Genes: WP_055277508.1

2. 2'-deoxycytidine deaminase (CYTIDEAM-RXN), EC 3.5.4.5
   2'-deoxycytidine + H+ + H2O -> ammonium + 2'-deoxyuridine  (system)
   Genes: WP_055276331.1

3. 2'-deoxyuridine kinase;2''-deoxyuridine kinase;2'-deoxyuridinee kinase (DURIDKI-RXN), EC 2.7.1.145, 2.7.1.21
   ATP + 2'-deoxyuridine -> ADP + dUMP + H+  (system)
   Genes: WP_055244332.1

4. thymidine kinase (THYKI-RXN), EC 2.7.1.145, 2.7.1.21
   ATP + thymidine -> ADP + H+ + dTMP  (system)
   Genes: WP_055244332.1